Reactions with no subsystem in Thermanaerovibrio acidaminovorans (strain ATCC 49978 / DSM 6589 / Su883) (part 3 of 3)
Subsystem of Path2Models BMID000000141384, a genome-scale metabolic model of Thermanaerovibrio acidaminovorans (strain ATCC 49978 / DSM 6589 / Su883). It holds 459 reactions and 280 genes.

reaction | equation | compartment | EC | gene rule | PMID
MNXR37999_i | ribonucleoside diphosphate + a tRNA precursor with a 5' extension <-> a tRNA precursor with a 5' extension and a short 3' extension + phosphate | intracellular | 2.7.7.56 | MetaCyc_GH4K_1590_MONOMER | -
MNXR19665_i | a tRNA precursor with a 5' extension and a short 3' extension <-> a single-stranded RNA + a tRNA precursor with a short 3' extension | intracellular | 3.1.26.5 | MetaCyc_GH4K_707_MONOMER | -
MNXR19663_i | RNase III mRNA processing substrate <-> RNase III processing product mRNA + 2 a single-stranded RNA | intracellular | 3.1.26.3 | MetaCyc_GH4K_1133_MONOMER | -
MNXR24308_i | a tRNA precursor with a 5' extension <-> a single-stranded RNA + an uncharged tRNA | intracellular | 3.1.26.5 | - | -
MNXR38000_i | ribonucleoside diphosphate + an uncharged tRNA <-> a tRNA precursor with a short 3' extension + phosphate | intracellular | 2.7.7.56 | MetaCyc_GH4K_1590_MONOMER | -
MNXR38002_i | a tRNA precursor with a short 3' extension <-> an uncharged tRNA + a nucleoside monophosphate | intracellular | 3.1.13.5 | - | -
MNXR37944_i | a tRNA precursor with a 5' extension and a long 3' trailer <-> a tRNA precursor with a 5' extension + a nucleoside monophosphate | intracellular | 3.1.13.1 | - | -
MNXR37998_i | a tRNA precursor with a 5' extension and a long 3' trailer <-> a tRNA precursor with a 5' extension and a short 3' extension + a nucleoside monophosphate | intracellular | 3.1.13.1 | MetaCyc_GH4K_723_MONOMER | -
MNXR24313_i | a polycistronic tRNA precursor <-> a tRNA precursor with a 5' extension and a short 3' extension + a polycistronic tRNA precursor | intracellular | 3.1.26.12 | - | -
MNXR24306_i | a polycistronic tRNA precursor <-> a polycistronic tRNA precursor + a tRNA precursor with a 5' extension and a long 3' trailer | intracellular | 3.1.26.12 | - | -
MNXR61647_i | H2O + DNA <-> a 5'-phospho terminated DNA + a 3'-hydroxy terminated DNA | intracellular | 3.1.21.7 | MetaCyc_GH4K_353_MONOMER | -
MNXR61938_i | DNA + NAD(+) + (deoxynucleotides)(m) <-> AMP + beta-nicotinamide D-ribonucleotide + (deoxynucleotides)(m) | intracellular | 6.5.1.2 | MetaCyc_GH4K_1156_MONOMER | -
CTP:N-acylneuraminate cytidylyltransferase | diphosphate(3-) + CMP-N-acyl-beta-neuraminate <-> N-acylneuraminate + CTP(3-) | intracellular | 2.7.7.43 | MetaCyc_GH4K_681_MONOMER | -
MNXR24363_i | H2O + dCTP(3-) + an oxidized flavodoxin <-> a reduced flavodoxin + CTP(3-) | intracellular | - | - | -
MNXR24364_i | H2O + an oxidized flavodoxin + dUTP(3-) <-> UTP (3-) + a reduced flavodoxin | intracellular | - | - | -
MNXR24366_i | H2O + dGTP(3-) + an oxidized flavodoxin <-> a reduced flavodoxin + GTP | intracellular | - | - | -
MNXR62120_i | H2O + 2'-deoxyribonucleoside triphosphate + an oxidized flavodoxin <-> a reduced flavodoxin + ribonucleoside triphosphate | intracellular | - | MetaCyc_GH4K_637_MONOMER or MetaCyc_GH4K_1511_MONOMER | -
MNXR24365_i | H2O + dATP + an oxidized flavodoxin <-> ATP + a reduced flavodoxin | intracellular | - | - | -
MNXR14612_i | diphosphate(3-) + RNA <-> RNA + ribonucleoside triphosphate | intracellular | 2.7.7.48, 2.7.7.6 | MetaCyc_GH4K_1194_MONOMER or MetaCyc_GH4K_1230_MONOMER or MetaCyc_GH4K_1231_MONOMER | -
MNXR17217_i | RNA + ribonucleoside diphosphate <-> RNA + phosphate | intracellular | 2.7.7.56, 2.7.7.8 | MetaCyc_GH4K_723_MONOMER or MetaCyc_GH4K_1590_MONOMER | -
MNXR14429_i | H(+) + 2 H(+) + UMP(2-) + 2 phosphate <-> UTP (3-) + 2 H2O | intracellular | 3.1.3.2, 3.6.1.29, 3.6.1.5 | - | -
MNXR9881_i | 2 H2O + CTP(3-) <-> H(+) + 2 H(+) + CMP + 2 phosphate | intracellular | 3.6.1.5 | - | -
MNXR63935_i | Dimethylallyl diphosphate + polynucleotide <-> diphosphate(3-) + a tRNA containing N6-dimethylallyladenosine | intracellular | 2.5.1.75 | MetaCyc_GH4K_1060_MONOMER | -
MNXR63945_i | H(+) + diphosphate(3-) + GTP <-> H(+) + guanosine 3'-diphosphate 5'-triphosphate + H2O | intracellular | 3.1.7.2 | MetaCyc_GH4K_1253_MONOMER | -
diphosphate phosphohydrolase | H(+) + 2 phosphate <-> diphosphate(3-) + H2O | intracellular | 3.6.1.1 | MetaCyc_GH4K_1265_MONOMER | -
MNXR62640_i | 2 H(+) + 2-Methyl-4-amino-5-hydroxymethylpyrimidine diphosphate + 2-(2-carboxy-4-methylthiazol-5-yl)ethyl phosphate <-> diphosphate(3-) + CO(2) + thiamine(1+) monophosphate(2-) | intracellular | 2.5.1.3 | MetaCyc_GH4K_1775_MONOMER | -
R03758 | 2 H(+) + L-2-amino-3-oxobutanoate <-> ammonioacetone + CO(2) | intracellular | 1.1.1.103 | - | -
MNXR63219_i | H(+) + a 2(R)-hydroperoxy fatty acid <-> CO(2) + H2O + fatty aldehyde | intracellular | - | - | -
MNXR3069_i | D-threo-isocitrate(3-) + NADP(+) <-> CO(2) + 2-oxoglutarate + NADPH | intracellular | 1.1.1.42 | MetaCyc_GH4K_21_MONOMER | -
MNXR11510_i | 2 H(+) + urea-1-carboxylate + ADP + phosphate <-> urea + CO(2) + H2O + ATP | intracellular | 6.3.4.6 | - | -
MNXR22554_i | H(+) + urea + L-canaline <-> L-canavanine + H2O | intracellular | 3.5.3.1 | MetaCyc_GH4K_232_MONOMER | -
MNXR62383_i | Geranylgeranyl diphosphate + 3 Isopentenyl diphosphate <-> 3 diphosphate(3-) + all-trans-Heptaprenyl diphosphate | intracellular | 2.5.1.- | MetaCyc_GH4K_348_MONOMER | -
MNXR64198_i | thioredoxin <-> thioredoxin disulfide + 2 e(-) | intracellular | - | - | -
MNXR22215_i | 2 Fe(2+) + 2 dioxygen <-> 2 Fe(3+) + 2 superoxide | intracellular | - | - | -
MNXR62621_i | H(+) + Fe(2+) + hydrogen peroxide <-> Fe(3+) + H2O + hydroxyl | intracellular | - | - | -
MNXR62372_i | H(+) + 8-oxo-dGTP <-> dGTP(3-) + hydroxyl | intracellular | - | - | -
MNXR62371_i | H(+) + 8-oxo-GTP <-> GTP + hydroxyl | intracellular | - | - | -
rubredoxin:superoxide oxidoreductase | 2 H(+) + superoxide + a reduced rubredoxin <-> hydrogen peroxide + an oxidized rubredoxin | intracellular | 1.15.1.2 | MetaCyc_GH4K_7_MONOMER | -
MNXR22261_i | H(+) + 2-iminoacetate + hydrogen peroxide <-> glycine + dioxygen | intracellular | 1.4.3.19 | MetaCyc_GH4K_997_MONOMER | -
MNXR64073_i | H(+) + a cis,cis-delta9,27-3-oxo-C46:2-[acp] + NADPH <-> a cis,cis-delta9,27-3-hydroxyC46:2-[acp] + NADP(+) | intracellular | 1.1.1.100 | MetaCyc_GH4K_1136_MONOMER | -
MNXR64065_i | H(+) + a cis,cis-delta15,27-3-oxo-C46:2-[acp] + NADPH <-> a cis,cis-delta15,27-3-hydroxyC46:2-[acp] + NADP(+) | intracellular | 1.1.1.100 | MetaCyc_GH4K_1136_MONOMER | -
MNXR64059_i | H(+) + a cis,cis-delta19,37-3-oxo-C56:2-[acp] + NADPH <-> a cis,cis-delta19,37-3-hydroxy-C56:2-[acp] + NADP(+) | intracellular | 1.1.1.100 | MetaCyc_GH4K_1136_MONOMER | -
MNXR23888_i | H(+) + a 3-oxo-petroslinoyl-[acp] + NADPH <-> a (R)-3-hydroxypetroselinoyl-[acp] + NADP(+) | intracellular | 1.1.1.100 | MetaCyc_GH4K_1136_MONOMER | -
MNXR23889_i | a petrosel-2-enoyl-[acp] + H2O <-> a (R)-3-hydroxypetroselinoyl-[acp] | intracellular | 4.2.1.- | - | -
MNXR19616_i | H(+) + NADPH + a 3-oxoacyl-[acp] <-> NADP(+) + a (3R)-3-hydroxyacyl-[acyl-carrier protein] | intracellular | 1.1.1.100 | MetaCyc_GH4K_1136_MONOMER | -
MNXR19611_i | H2O + a trans-2-enoyl-[acyl-carrier protein] <-> a (3R)-3-hydroxyacyl-[acyl-carrier protein] | intracellular | 4.2.1.59 | MetaCyc_GH4K_1331_MONOMER | -
MNXR32099_i | H(+) + NADPH + precorrin-6A <-> NADP(+) + precorrin-6B | intracellular | 1.3.1.54 | MetaCyc_GH4K_49_MONOMER | -
MNXR21506_i | H(+) + a 3-oxo-glutaryl-[acp] methyl ester + NADPH <-> a 3R-hydroxyglutaryl-[acp] methyl ester + NADP(+) | intracellular | 1.1.1.100 | - | -
MNXR62989_i | H(+) + NADPH + 3-oxo-docosapentaenoyl-CoA <-> NADP(+) + 3-hydroxy-docosapentaenoyl-CoA | intracellular | 1.1.1.100 | MetaCyc_GH4K_1136_MONOMER | -
MNXR5632_i | H(+) + oxalatosuccinate(3-) + NADPH <-> D-threo-isocitrate(3-) + NADP(+) | intracellular | 1.1.1.-, 1.1.1.42 | MetaCyc_GH4K_21_MONOMER | -
MNXR444_i | H2O + cis-aconitate(3-) <-> D-threo-isocitrate(3-) | intracellular | 4.2.1.3 | MetaCyc_GH4K_20_MONOMER | -
RXN-14047 | citrate <-> D-threo-isocitrate(3-) | intracellular | - | MetaCyc_GH4K_20_MONOMER | -
MNXR37108_i | a tetrahydrofolate-glutamate + ATP + L-glutamate <-> a tetrahydrofolate-glutamate + ADP + phosphate | intracellular | 6.3.2.17 | MetaCyc_GH4K_977_MONOMER | -
citrate hydroxymutase | isocitrate(3-) <-> citrate | intracellular | 4.2.1.3 | Taci_0020 | -
(R)-2-hydroxybutane-1,2,4-tricarboxylate hydro-lyase [(1R,2S)-1-hydroxybutane-1,2,4-tricarboxylate-forming] | (1R,2S)-homoisocitrate <-> (2R)-homocitrate | intracellular | 4.2.1.114 | Taci_1366 | -
3-isopropylmalate dehydratase | (2S)-2-isopropylmalate(2-) <-> (2R,3S)-3-isopropylmalate(2-) | intracellular | 4.2.1.33 | Taci_1610 or Taci_1365 or Taci_1367 or Taci_1611 or MetaCyc_GH4K_1409_MONOMER or MetaCyc_GH4K_1410_MONOMER or MetaCyc_GH4K_1411_MONOMER or MetaCyc_GH4K_1672_MONOMER | -
MNXR22400_i | cyclic- 3,4-O-oxalyl-L-threonate <-> cyclic-2,3-O-oxalyl-L-threonate | intracellular | - | - | -
MNXR22398_i | 2,3-diketogulonate <-> 2-carboxy-L-xylonolactone | intracellular | - | - | -
MNXR22399_i | H2O + 2-carboxy-L-xylonolactone <-> H(+) + 2-carboxy-L-threo-pentonate | intracellular | - | - | -
MNXR20822_i | a (R)-3-hydroxycerotoyl-[acp] <-> a trans-hexacos-2-enoyl-[acp] + H2O | intracellular | 2.3.1.- | - | -
MNXR49336_i | peptidylproline (ω = 180) <-> peptidylproline (ω = 0) | intracellular | 5.2.1.8 | MetaCyc_GH4K_213_MONOMER | -
MNXR14470_i | H2O + nigerose <-> 2 alpha-D-glucose | intracellular | 3.2.1.-, 3.2.1.20, 3.2.1.3 | MetaCyc_GH4K_242_MONOMER or MetaCyc_GH4K_545_MONOMER or MetaCyc_GH4K_1822_MONOMER | -
MNXR63885_i | phosphate + alpha-D-glucose <-> alpha-D-glucose 1-phosphate(2-) + alpha-D-glucose | intracellular | 2.4.1.1 | MetaCyc_GH4K_544_MONOMER | -
MNXR61972_i | ADP + alpha-D-glucose <-> ADP-D-glucose + alpha-D-glucose | intracellular | 2.4.1.21 | MetaCyc_GH4K_543_MONOMER | -
MNXR22483_i | a long-linear glucan + alpha-D-glucose <-> a short glucan | intracellular | 2.4.1.25 | MetaCyc_GH4K_364_MONOMER | -
MNXR62566_i | linear maltodextrin + alpha-D-glucose <-> linear maltodextrin + beta-maltose | intracellular | 2.4.1.25 | MetaCyc_GH4K_364_MONOMER | -
1,4-alpha-D-Glucan:orthophosphate alpha-D-glucosyltransferase | linear maltodextrin + phosphate <-> linear maltodextrin + alpha-D-glucose 1-phosphate(2-) | intracellular | 2.4.1.1 | MetaCyc_GH4K_544_MONOMER | -
MNXR37629_i | a long-linear glucan + phosphate <-> a long-linear glucan + alpha-D-glucose 1-phosphate(2-) | intracellular | 2.4.1.1 | MetaCyc_GH4K_544_MONOMER | -
MNXR37145_i | alpha-maltotetraose + alpha-D-glucose 1-phosphate(2-) <-> glycogen + phosphate | intracellular | 2.4.1.1 | MetaCyc_GH4K_544_MONOMER | -
MNXR61973_i | limit dextrin + alpha-D-glucose 1-phosphate(2-) <-> glycogen + phosphate | intracellular | 2.4.1.1 | MetaCyc_GH4K_544_MONOMER | -
MNXR61970_i | alpha-D-glucose <-> glycogen | intracellular | 2.4.1.18 | MetaCyc_GH4K_363_MONOMER | -
MNXR37839_i | alpha-D-glucose 1-phosphate(2-) <-> a debranched limit dextrin + phosphate | intracellular | 2.4.1.1 | MetaCyc_GH4K_544_MONOMER | -
MNXR63884_i | H2O + limit dextrin <-> alpha-maltotetraose + a debranched limit dextrin | intracellular | 3.2.1.33 | MetaCyc_GH4K_916_MONOMER | -
MNXR19762_i | beta-D-glucose + a debranched limit dextrin <-> a limit dextrin with short branches + H2O | intracellular | 3.2.1.33 | MetaCyc_GH4K_916_MONOMER | -
MNXR63669_i | limit dextrin <-> a limit dextrin with short branches | intracellular | 2.4.1.25 | MetaCyc_GH4K_364_MONOMER | -
MNXR39737_i | alpha-maltotriose + alpha-D-glucose 1-phosphate(2-) <-> alpha-maltotetraose + phosphate | intracellular | 2.4.1.1 | MetaCyc_GH4K_544_MONOMER | -
MNXR39730_i | beta-D-glucose + alpha-maltotetraose <-> alpha-maltotriose + beta-maltose | intracellular | 2.4.1.25 | MetaCyc_GH4K_364_MONOMER | -
MNXR39720_i | H2O + alpha-maltotriose <-> beta-maltose + alpha-D-glucose | intracellular | 3.2.1.20 | - | -
MNXR62592_i | alpha-maltotriose + glucan <-> D-glucopyranose + glucan | intracellular | 2.4.1.25 | MetaCyc_GH4K_364_MONOMER | -
MNXR37560_i | a linear malto-oligosaccharide + phosphate <-> a linear malto-oligosaccharide + alpha-D-glucose 1-phosphate(2-) | intracellular | 2.4.1.1 | MetaCyc_GH4K_544_MONOMER | -
MNXR37313_i | beta-D-glucose 1-phosphate(2-) <-> alpha-D-glucose 1-phosphate(2-) | intracellular | - | - | -
MNXR49662_i | cellodextrin <-> cellulose + H2O | intracellular | 3.2.1.4 | MetaCyc_GH4K_242_MONOMER or MetaCyc_GH4K_545_MONOMER or MetaCyc_GH4K_1822_MONOMER | -
MNXR61487_i | a DNA containing 6-O-methylguanine + peptidyl-cysteine <-> DNA (without 6-O-methylguanine) + a protein-S-methyl-L-cysteine | intracellular | 2.1.1.63 | MetaCyc_GH4K_740_MONOMER | -
MNXR24544_i | a (R)-3-hydroxylignoceroyl-[acp] <-> a trans-tetracos-2-enoyl-[acp] + H2O | intracellular | 2.3.1.- | - | -
MNXR24494_i | a (R)-3-hydroxyarachidoyl-[acp] <-> a trans-eicos-2-enoyl-[acp] + H2O | intracellular | 2.3.1.- | - | -
MNXR24228_i | GlcNAc-1,6-anhMurNAc-L-Ala-γ-D-Glu-DAP-D-Ala + H2O <-> N-acetyl-β-D-glucosamine(anhydrous)-N-acetylmuramate + L-alanyl-gamma-D-glutamyl-meso-diaminopimelate-D-alanine | intracellular | 3.5.1.28 | MetaCyc_GH4K_1592_MONOMER | -
MNXR11325_i | H(+) + GMP(3-) + adenosylcobalamin 5'-phosphate <-> adenosylcobinamide-GDP + alpha-ribazole 5'-phosphate(2-) | intracellular | 2.7.8.26 | MetaCyc_GH4K_1782_MONOMER | -
D-glycero-beta-D-manno-heptose-7-phosphate aldose-ketose-isomerase | sedoheptulose 7-phosphate(2-) <-> D-glycero-D-manno-heptose 7-phosphate | intracellular | 5.3.1.28 | MetaCyc_GH4K_1769_MONOMER | -
ATP:protein phosphotransferase | ATP + protein polypeptide chain <-> a phosphoprotein + ADP | intracellular | 2.7.1.13, 2.7.11.1, 2.7.11.10, 2.7.11.11, 2.7.11.12, 2.7.11.13, 2.7.11.17, 2.7.11.21, 2.7.11.22, 2.7.11.24, 2.7.11.25, 2.7.11.30, 2.7.11.8, 2.7.11.9, 2.7.12.1, 2.7.12.2 | MetaCyc_GH4K_697_MONOMER or MetaCyc_GH4K_1762_MONOMER | -
ATP:3'-dephospho-CoA 5-triphosphoribosyltransferase | adenine + 2'-(5''-triphosphoribosyl)-3'-dephospho-CoA <-> ATP + 3'-dephospho-CoA(2-) | intracellular | 2.7.8.25 | MetaCyc_GH4K_598_MONOMER | -
Glycerophosphodiester glycerophosphohydrolase | H2O + glycerol 1-phosphodiester <-> H(+) + sn-glycerol 3-phosphate(2-) + a primary alcohol | intracellular | 3.1.4.46 | MetaCyc_GH4K_69_MONOMER | -
phosphate-monoester phosphohydrolase | a primary alcohol + phosphate <-> phosphate monoester (0) + H2O | intracellular | 3.1.3.1, 3.1.3.2 | MetaCyc_GH4K_198_MONOMER | -
MNXR62919_i | H2O + phosphatidylglycerophosphate (1-octadecenoyl(9Z), 2-palmitoyl) <-> phosphate + 1-18:1-2-16:0-phosphatidylglycerol | intracellular | 3.1.3.27 | MetaCyc_GH4K_1725_MONOMER | -
MNXR20666_i | H2O + a protein-L-tyrosine phosphate <-> a [protein]-L-tyrosine + phosphate | intracellular | 3.1.3.48 | MetaCyc_GH4K_839_MONOMER or MetaCyc_GH4K_867_MONOMER | -
MNXR24190_i | a 3' half-tRNA molecule with a hydroxyl on its 5' end <-> a ligated tRNA | intracellular | 6.5.1.- | MetaCyc_GH4K_1723_MONOMER | -
MNXR64180_i | a quinone + shikimate <-> a quinol + 3-Dehydroshikimate | intracellular | 1.1.5.8 | MetaCyc_GH4K_1697_MONOMER | -
MNXR62226_i | glycolaldehyde + 2-amino-6-(hydroxymethyl)-7,8-dihydropteridin-4-ol <-> 7,8-dihydromonapterin | intracellular | 4.1.2.25 | MetaCyc_GH4K_803_MONOMER | -
MNXR20312_i | a protein with oxidized disulfide bonds <-> a protein with reduced sulfide groups | intracellular | - | MetaCyc_GH4K_35_MONOMER | -
MNXR20567_i | H(+) + N-acetyl-D-glucosamine 6-phosphate + ADP <-> N-acetyl-beta-D-glucosamine + ATP | intracellular | 2.7.1.59 | - | -
MNXR62348_i | a peptidoglycan dimer (meso-diaminopimelate containing) + 2 H2O <-> a peptidoglycan with D,D cross-links (meso-diaminopimelate containing) + 2 D-alanine zwitterion + Undecaprenyl diphosphate | intracellular | 3.4.16.4 | MetaCyc_GH4K_894_MONOMER | -
MNXR21182_i | 4 H2O + 2 a peptidoglycan dimer (mycobacteria) <-> H(+) + a peptidoglycan with D,D cross-links (mycobacteria) + 4 D-alanine zwitterion + ω, mono-trans,octa-cis-decaprenyl diphosphate | intracellular | - | MetaCyc_GH4K_1092_MONOMER | -
MNXR21372_i | H(+) + ω, mono-trans,octa-cis-decaprenyl diphosphate + a peptidoglycan dimer (mycobacteria) <-> 2 N-acetylglucosamine--N-acetylmuramyl-(pentapeptide) pyrophosphoryl-decaprenol | intracellular | 2.4.1.- | MetaCyc_GH4K_1092_MONOMER | -
MNXR62270_i | H(+) + N-acetylglucosamine--N-acetylmuramyl-(pentapeptide) pyrophosphoryl-decaprenol + UDP <-> N-acetylmuramoyl-pentapeptide-diphospho-decaprenol + UDP-N-acetyl-alpha-D-glucosamine(2-) | intracellular | 2.4.1.227 | MetaCyc_GH4K_900_MONOMER | -
MNXR62269_i | UDP-N-acetylmuramoyl-L-alanyl-D-glutamyl-6-carboxy-L-lysyl-D-alanyl-D-alanine + trans,octacis-decaprenyl phosphate <-> N-acetylmuramoyl-pentapeptide-diphospho-decaprenol + UMP(2-) | intracellular | 2.7.8.- | MetaCyc_GH4K_897_MONOMER | -
RXN-14025 | UMP(2-) + H2O <-> uridine + phosphate | intracellular | - | MetaCyc_GH4K_441_MONOMER | -
MNXR37391_i | ditrans,octacis-undecaprenyl phosphate + UDP-N-acetylmuramoyl-L-alanyl-γ-D-glutamyl-L-lysyl-D-alanine <-> N-acetylmuramoyl-L-alanyl-γ-D-glutamyl-L-lysyl- D-alanyl-diphosphoundecaprenol + UMP(2-) | intracellular | 2.7.8.13 | MetaCyc_GH4K_897_MONOMER | -
MNXR62354_i | H(+) + N-acetylmuramoyl-L-alanyl-D-glutamyl-L-lysyl-D-alanine-diphosphoundecaprenyl-N-acetylglucosamine + UDP <-> N-acetylmuramoyl-L-alanyl-γ-D-glutamyl-L-lysyl- D-alanyl-diphosphoundecaprenol + UDP-N-acetyl-alpha-D-glucosamine(2-) | intracellular | 2.4.1.227 | MetaCyc_GH4K_900_MONOMER | -
MNXR36198_i | UDP-N-acetylmuramoyl-L-alanyl-gamma-D-glutamyl-L-lysyl-D-alanyl-D-alanine(3-) + ditrans,octacis-undecaprenyl phosphate <-> undecaprenyldiphosphonato-N-acetylmuramoyl-L-alanyl-D-gamma-glutamyl-L-lysyl-D-alanyl-D-alanine + UMP(2-) | intracellular | 2.7.8.13 | MetaCyc_GH4K_897_MONOMER | -
MNXR61617_i | UMP(2-) + α-D-galactosyl-diphosphoundecaprenol <-> ditrans,octacis-undecaprenyl phosphate + UDP-alpha-D-galactose | intracellular | 2.7.8.6 | MetaCyc_GH4K_38_MONOMER | -
MNXR21181_i | 4 H2O + 2 a peptidoglycan dimer (mycobacteria) <-> H(+) + a peptidoglycan with L,D cross-links (mycobacteria) + 4 D-alanine zwitterion + ω, mono-trans,octa-cis-decaprenyl diphosphate | intracellular | - | - | -
MNXR62347_i | H(+) + a peptidoglycan dimer (S. aureus) + Undecaprenyl diphosphate <-> 2 undecaprenyldiphospho-N-acetyl-(N-acetylglucosaminyl)muramoyl-L-alanyl-D-isoglutaminyl-(glycyl)5-L-lysyl-D-alanyl-D-alanine | intracellular | 2.4.1.129 | MetaCyc_GH4K_894_MONOMER or MetaCyc_GH4K_1247_MONOMER | -
MNXR62357_i | H(+) + a peptidoglycan dimer (E. faeciums) + Undecaprenyl diphosphate <-> 2 N-acetylmuramoyl-L-alanyl-D-isoglutaminyl-N-(β-D-asparaginyl)-L-lysyl-D-alanyl-D-alanine-diphosphoundecaprenyl-N-acetylglucosamine | intracellular | 2.4.1.129 | MetaCyc_GH4K_894_MONOMER or MetaCyc_GH4K_1247_MONOMER | -
MNXR61525_i | undecaprenyldiphosphonato-N-acetyl-(N-acetylglucosaminyl)muramoyl-L-alanyl-gamma-D-glutamyl-L-lysyl-D-alanyl-D-alanine + peptidoglycan <-> peptidoglycan + Undecaprenyl diphosphate | intracellular | 2.4.1.129 | MetaCyc_GH4K_894_MONOMER or MetaCyc_GH4K_1247_MONOMER | -
MNXR63920_i | H(+) + a peptidoglycan dimer (meso-diaminopimelate containing) + Undecaprenyl diphosphate <-> 2 N-acetylmuramoyl-L-alanyl-D-glutamyl-meso-2,6-diaminopimelyl-D-alanyl-D-alanine-diphosphoundecaprenyl-N-acetylglucosamine | intracellular | 2.4.1.129 | MetaCyc_GH4K_894_MONOMER or MetaCyc_GH4K_1247_MONOMER | -
MNXR62355_i | H(+) + a peptidoglycan dimer (tetrapeptide) + Undecaprenyl diphosphate <-> 2 N-acetylmuramoyl-L-alanyl-D-isoglutaminyl-N-(β-D-asparaginyl)-L-lysyl-D-alanine-diphosphoundecaprenyl-N-acetylglucosamine | intracellular | 2.4.1.129 | MetaCyc_GH4K_894_MONOMER or MetaCyc_GH4K_1247_MONOMER | -
MNXR63871_i | ADP + single-stranded DNA + phosphate <-> a supercoiled duplex DNA + ATP | intracellular | - | MetaCyc_GH4K_659_MONOMER or MetaCyc_GH4K_756_MONOMER | -
MNXR61873_i | H2O + N-substituted aminoacyl-tRNA <-> an N-substituted amino acid + polynucleotide | intracellular | 3.1.1.29 | MetaCyc_GH4K_1109_MONOMER | -
MNXR62606_i | H2O + Asn-tRNA(Asn) <-> 2 H(+) + L-asparagine zwitterion + tRNA(Asn) | intracellular | 3.1.1.29 | MetaCyc_GH4K_1109_MONOMER | -
RXN-14006 | S-methyl-5-thio-D-ribulose 1-phosphate(2-) <-> 1-methylthio-xylulose 5-phosphate: C6H11O7PS | intracellular | - | - | -
D-arabinose-5-phosphate aldose-ketose-isomerase | D-arabinose 5-phosphate <-> D-ribulose 5-phosphate(2-) | intracellular | 5.3.1.13 | MetaCyc_GH4K_1321_MONOMER | -
MNXR61838_i | ATP + double-stranded DNA <-> a negatively supercoiled DNA + ADP + phosphate | intracellular | 5.99.1.3 | MetaCyc_GH4K_130_MONOMER or MetaCyc_GH4K_272_MONOMER | -
MNXR20040_i | a negatively supercoiled DNA <-> a relaxed DNA | intracellular | 5.99.1.2 | MetaCyc_GH4K_1389_MONOMER | -
MNXR36807_i | 1-ammonio-1-deoxy-scyllo-inositol + 2-oxoglutaramate <-> L-glutamine zwitterion + 2D-2,3,5/4,6-pentahydroxycyclohexanone | intracellular | 2.6.1.50 | MetaCyc_GH4K_281_MONOMER or MetaCyc_GH4K_1318_MONOMER | -
Nucleoside-2',3'-cyclic-phosphate 3'-nucleotidohydrolase | H2O + a nucleoside 2',3'-cyclic phosphate <-> H(+) + nucleoside 3'-phosphate | intracellular | 3.1.4.16 | MetaCyc_GH4K_1302_MONOMER | -
MNXR61737_i | a DNA containing pyrimidine dimer + H2O <-> a DNA containing abasic site | intracellular | 3.2.2.17 | MetaCyc_GH4K_1518_MONOMER | -
MNXR20028_i | a 3'-terminal unsaturated sugar + a 5'-phosphopolynucleotide <-> a DNA containing abasic site | intracellular | 4.2.99.18 | MetaCyc_GH4K_1518_MONOMER or MetaCyc_GH4K_1009_MONOMER | -
MNXR24216_i | 3-methyladenine + a DNA containing a purinic site <-> a DNA with alkylated adenine + H2O | intracellular | 3.2.2.20 | MetaCyc_GH4K_216_MONOMER | -
MNXR2316_i | (6R)-5,10-methenyltetrahydrofolate + ADP + phosphate <-> (6S)-5-formyltetrahydrofolate(2-) + ATP | intracellular | 6.3.3.2 | - | -
MNXR23435_i | ethanol + phosphate <-> ethyl phosphate(2-) + H2O | intracellular | 3.1.3.1 | MetaCyc_GH4K_198_MONOMER | -
MNXR55552_i | H(+) + guanosine 3',5'-bis(diphosphate) + AMP <-> ATP + GDP(2-) | intracellular | 2.7.6.5 | MetaCyc_GH4K_1253_MONOMER | -
MNXR63988_i | H2O + dGDP + an oxidized NrdH glutaredoxin-like protein <-> GDP(2-) + a reduced NrdH glutaredoxin-like protein | intracellular | 1.17.4.- | - | -
MNXR62119_i | CDP + an oxidized NrdH glutaredoxin-like protein <-> H2O + dCDP + a reduced NrdH glutaredoxin-like protein | intracellular | 1.17.4.- | - | -
MNXR63986_i | UDP + a reduced NrdH glutaredoxin-like protein <-> H2O + dUDP + an oxidized NrdH glutaredoxin-like protein | intracellular | 1.17.4.- | - | -
MNXR63987_i | H2O + dADP + an oxidized NrdH glutaredoxin-like protein <-> ADP + a reduced NrdH glutaredoxin-like protein | intracellular | 1.17.4.- | - | -
UDP-N-acetyl-D-mannosamine:N-acetyl-beta-D-glucosaminyldiphosphoundecaprenol beta-1,4-N-acetylmannosaminyltransferase | H(+) + UDP + N-acetyl-beta-D-mannosaminyl-(1->4)-N-acetyl-D-glucosaminyl undecaprenyl diphosphate <-> N-acetyl-D-glucosaminyldiphospho-ditrans,octacis-undecaprenol + UDP-N-acetyl-alpha-D-mannosamine | intracellular | 2.4.1.187 | MetaCyc_GH4K_1035_MONOMER | -
MNXR24138_i | a DNA containing a apyrimidinic site <-> a damaged DNA pyrimidine | intracellular | 4.2.99.18 | MetaCyc_GH4K_1518_MONOMER or MetaCyc_GH4K_1009_MONOMER | -
beta-Lactamhydrolase | beta-lactam + H2O <-> a substituted β-amino acid | intracellular | 3.5.2.6 | MetaCyc_GH4K_467_MONOMER | -
MNXR23659_i | hypoglycin A + glutathione <-> hypoglycin B + L-cysteinylglycine | intracellular | 2.3.2.2 | MetaCyc_GH4K_138_MONOMER | -
MNXR19655_i | DNA combined with exogenous DNA to form a recombinational junction <-> resolution of recombinational junction formation of two intact strands | intracellular | 3.1.22.4 | MetaCyc_GH4K_1063_MONOMER or MetaCyc_GH4K_952_MONOMER | -
Nomega,Nomega'-dimethyl-L-arginine dimethylamidohydrolase | H2O + N(omega),N(omega)-dimethyl-L-arginine <-> L-citrulline zwitterion + dimethylaminium | intracellular | 3.5.3.18 | MetaCyc_GH4K_127_MONOMER | -
RXN-14026 | CMP + H2O <-> cytidine + phosphate | intracellular | - | MetaCyc_GH4K_441_MONOMER | -
MNXR62102_i | ATP + cob(I)yrinate a,c-diamide <-> adenosylcob(III)yrinate a,c-diamide + triphosphate(4-) | intracellular | 2.5.1.17 | MetaCyc_GH4K_554_MONOMER or MetaCyc_GH4K_126_MONOMER | -
D-5-monosubstituted-hydantoin racemase | a D-5-monosubstituted hydantoin <-> an L-5-monosubstituted hydantoin | intracellular | 5.1.99.5 | MetaCyc_GH4K_1297_MONOMER | -
MNXR63743_i | L-5-benzyl-hydantoin <-> D-5-benzyl-hydantoin | intracellular | - | MetaCyc_GH4K_1297_MONOMER | -
MNXR48354_i | a tRNA pseudouridine38-40 <-> a tRNA uridine38-40 | intracellular | 5.4.99.12 | MetaCyc_GH4K_529_MONOMER or MetaCyc_GH4K_1013_MONOMER or MetaCyc_GH4K_1019_MONOMER or MetaCyc_GH4K_1189_MONOMER | -
MNXR63859_i | double-stranded DNA <-> a 5'-phosphooligonucleotide | intracellular | 3.1.11.5 | MetaCyc_GH4K_504_MONOMER or MetaCyc_GH4K_1757_MONOMER | -
MNXR9339_i | H2O + adenosylcobalamin 5'-phosphate <-> adenosylcobalamin + phosphate | intracellular | 3.1.3.73 | MetaCyc_GH4K_939_MONOMER | -
MNXR10991_i | H(+) + N-carbamoylglycine <-> hydantoin + H2O | intracellular | 3.5.2.2 | MetaCyc_GH4K_430_MONOMER | -
MNXR63873_i | single-stranded DNA <-> a short RNA Segment | intracellular | 2.7.7.- | MetaCyc_GH4K_1264_MONOMER | -
aryl-sulfate sulfohydrolase | H(+) + phenol + sulfate <-> aryl sulfate + H2O | intracellular | 3.1.6.1 | MetaCyc_GH4K_366_MONOMER or MetaCyc_GH4K_369_MONOMER | -
MNXR19648_i | an AP(apurinic or apyrimidinic) site created by glycosylic bond cleavage <-> AP site removed from DNA | intracellular | 3.1.21.2 | MetaCyc_GH4K_848_MONOMER | -
MNXR20037_i | a cis-Δ3-decenoyl-[acp] <-> a trans-Δ2-decenoyl-[acp] | intracellular | 5.3.3.14 | - | -
MNXR62032_i | (S)-methylmalonyl-CoA <-> (R)-methylmalonyl-CoA | intracellular | 5.1.99.1 | MetaCyc_GH4K_290_MONOMER | -
BIOMASS_REACTION | glycine + L-tyrosine zwitterion + L-aspartate(1-) + L-lysinium(1+) + L-threonine zwitterion + L-isoleucine zwitterion + L-leucine zwitterion + L-valine zwitterion + L-argininium(1+) + L-asparagine zwitterion + glutamate(1-) + L-glutamine zwitterion + L-proline + L-histidine zwitterion + L-alanine zwitterion + L-serine + L-cysteine zwitterion + L-methionine zwitterion + L-phenylalanine + L-tryptophan zwitterion + AMP + GMP(3-) + CMP + UMP(2-) + dAMP + dGMP(2-) + dCMP(2-) + dTMP + glycogen + ATP -> ADP + phosphate + biomass | biomass | - | - | -
MNXR20651_i | ATP + long chain polyphosphate <-> long chain polyphosphate + ADP | intracellular | 2.7.4.1 | MetaCyc_GH4K_1637_MONOMER | -
MNXR20341_i | H2O + long chain polyphosphate <-> long chain polyphosphate + phosphate | intracellular | 3.6.1.11 | MetaCyc_GH4K_760_MONOMER | -